Pantothenate and CoA biosynthesis in an organism or community that the file does not name
Subsystem of allOutput (diCenzo-GC/S_meliloti_pSymA_swapping), a genome-scale metabolic model of an organism or community that the file does not name. It holds 11 reactions and 12 genes.
The model file names no subsystems; reactions are grouped by the subsystem or pathway that their identifiers have in BiGG, VMH, KEGG or MetaCyc, so a group may be only a fragment of its pathway.

1. Pantoate NADP 2 oxidoreductase (rxn01790_c0), EC 1.1.1.169
   NADP + Pantoate <-> NADPH + H+ + 2-Dehydropantoate  (cytosol)
   Genes: Annotated_BL225C.CDS.9019

2. 5,10-Methylenetetrahydrofolate:3-methyl-2-oxobutanoate (rxn00912_c0), EC 2.1.2.11
   5-10-Methylenetetrahydrofolate + H2O + 3-Methyl-2-oxobutanoate <-> Tetrahydrofolate + 2-Dehydropantoate  (cytosol)
   Genes: (Annotated_BL225C.CDS.9115 or Annotated_BL225C.CDS.12818) or (Annotated_BL225C.CDS.11398 or Annotated_BL225C.CDS.11397)

3. 2,3-Dihydroxy-3-methylbutanoate:NADP+ oxidoreductase (isomerizing) (rxn02186_c0), EC 1.1.1.86
   NADPH + H+ + ALCTT <-> NADP + 2,3-Dihydroxy-isovalerate  (cytosol)
   Genes: Annotated_BL225C.CDS.9019

4. 2,3-Dihydroxy-3-methylbutanoate hydro-lyase (rxn00898_c0), EC 4.2.1.9
   2,3-Dihydroxy-isovalerate -> H2O + 3-Methyl-2-oxobutanoate  (cytosol)
   Genes: Annotated_BL225C.CDS.10350 or Annotated_BL225C.CDS.9790

5. CoA:apo-[acyl-carrier-protein] pantetheinephosphotransferase (rxn06023_c0), EC 2.7.8.-, 2.7.8.7
   CoA + apo-ACP <-> ACP + Adenosine 3-5-bisphosphate  (cytosol)
   Genes: Annotated_BL225C.CDS.7835

6. ATP:pantothenate 4'-phosphotransferase (rxn12510_c0), EC 2.7.1.33
   PAN + ATP <-> ADP + 4-phosphopantothenate  (cytosol)
   Genes: Annotated_BL225C.CDS.10291

7. phosphopantothenate-cysteine ligase (rxn09177_c0), EC 6.3.2.5
   L-Cysteine + CTP + 4-phosphopantothenate -> PPi + CMP + (R)-4'-Phosphopantothenoyl-L-cysteine  (cytosol)
   Genes: Annotated_BL225C.CDS.10600

8. N-[(R)-4'-Phosphopantothenoyl]-L-cysteine carboxy-lyase (rxn02341_c0), EC 4.1.1.36
   H+ + (R)-4'-Phosphopantothenoyl-L-cysteine -> CO2 + Phosphopantetheine  (cytosol)
   Genes: Annotated_BL225C.CDS.10600 and Annotated_BL225C.CDS.10600

9. ATP:pantetheine-4'-phosphate adenylyltransferase (rxn02175_c0), EC 2.7.7.3
   ATP + Phosphopantetheine <-> PPi + Dephospho-CoA  (cytosol)
   Genes: Annotated_BL225C.CDS.8393

10. ATP:dephospho-CoA 3'-phosphotransferase (rxn00100_c0), EC 2.7.1.24
   ATP + Dephospho-CoA -> CoA + ADP  (cytosol)
   Genes: Annotated_BL225C.CDS.10246

11. 4 Phosphopantothenate L cysteine ligase (rxn12512_c0), EC 6.3.2.5, 6.3.2.51
   ATP + L-Cysteine + 4-phosphopantothenate -> PPi + AMP + (R)-4'-Phosphopantothenoyl-L-cysteine  (cytosol)
   Genes: Annotated_BL225C.CDS.10600